One subsystem of output (mishakula-group/BioEMMA_article), a genome-scale metabolic model of an organism or community that the file does not name: 8 reactions and 2 genes.

- ATP + Cobinamide <=> Triphosphate + Adenosyl cobinamide in the cytosol. ATP:cobinamide Cobeta-adenosyltransferase (EC 2.5.1.17), encoded by BJKHBEAE_02933.
- ATP + Cob(I)yrinate diamide <=> Triphosphate + Adenosyl cobyrinate diamide in the cytosol. ATP:cob(I)yrinic acid-a,c-diamide Cobeta-adenosyltransferase (EC 2.5.1.17), encoded by BJKHBEAE_02933.
- ATP + Cbl <=> Triphosphate + Calomide in the cytosol. ATP:cob(I)alamin Co-beta-adenosyltransferase (EC 2.5.1.17), encoded by BJKHBEAE_02933.
- ATP + Adenosyl cobinamide => H+ + ADP + Adenosyl cobinamide phosphate in the cytosol. Adenosyl cobinamide kinase (EC 2.7.1.156), encoded by BJKHBEAE_00001.
- GTP + Adenosyl cobinamide phosphate <=> PPi + Adenosylcobinamide-GDP in the cytosol. Adenosyl cobinamide phosphate guanyltransferase (EC 2.7.7.62), encoded by BJKHBEAE_00001.
- GTP + Adenosyl cobinamide => H+ + GDP + Adenosyl cobinamide phosphate in the cytosol. rxn04413 (EC 2.7.1.156), encoded by BJKHBEAE_00001.
- H2O + ATP + Cbl => PPi + Phosphate + H+ + Calomide in the cytosol. cob(I)alamin adenosyltransferase (EC 2.5.1.17), encoded by BJKHBEAE_02933.
- FMNH2 + 2 Cob(II)yrinate diamide <=> 3 H+ + FMN + 2 Cob(I)yrinate diamide in the cytosol. cob(II)yrinic acid-a,c-diamide:FMN oxidoreductase (EC 2.5.1.17), encoded by BJKHBEAE_02933.

Subsystem: adenosylcobinamide-GDP salvage from cobinamide I